One subsystem of Lreu_MM4_1A (Lactobacillus_reuteri_MM41A_GEM), a genome-scale metabolic model of Limosilactobacillus reuteri: 106 reactions and 111 genes.
The model file names no subsystems; reactions are grouped by the subsystem or pathway that their identifiers have in BiGG, VMH, KEGG or MetaCyc, so a group may be only a fragment of its pathway.

1. 5'-deoxyadenosine nuclosidase
   5'-Deoxyadenosine + H2O → 5'-deoxyribose + Adenine  (cytosol)
   Genes: HMPREF0536_RS05550
   Rhea 29859, 29860; MetaNetX MNXR95069

2. S-adenosylmethione:2-demthylmenaquinole methyltransferase (menaquinone 8), EC 2.1.1.163
   2-Demethylmenaquinol 8 + S-Adenosyl-L-methionine → S-Adenosyl-L-homocysteine + H+ + Menaquinol 8  (cytosol)
   Genes: HMPREF0536_RS00590
   Rhea 30063, 30064; MetaNetX MNXR95819

3. S-adenosylmethione:2-demethylmenaquinone methyltransferase
   2-Demethylmenaquinone 8 + S-Adenosyl-L-methionine → S-Adenosyl-L-homocysteine + H+ + Menaquinone 8  (cytosol)
   Genes: HMPREF0536_RS00590
   MetaNetX MNXR95823

4. Cobinamide adenyltransferase, EC 2.5.1.17
   ATP + Cobinamide + H2O ⇌ Adenosyl cobinamide + Phosphate + Diphosphate  (cytosol)
   Genes: HMPREF0536_RS08875 or HMPREF0536_RS08815
   MetaNetX MNXR96465

5. Adenosyl cobinamide kinase, EC 2.7.1.156
   Adenosyl cobinamide + ATP → Adenosyl cobinamide phosphate + ADP + H+  (cytosol)
   Genes: HMPREF0536_RS08685
   KEGG R05221; MetaNetX MNXR95465

6. Adenosyl cobinamide phosphate guanyltransferase, EC 2.7.7.62
   Adenosyl cobinamide phosphate + GTP + H+ → Adenosine-GDP-cobinamide + Diphosphate  (cytosol)
   Genes: HMPREF0536_RS08685
   Rhea 22712, 22713; KEGG R05222; MetaNetX MNXR95216

7. cob(I)alamin adenosyltransferase, EC 2.5.1.17
   ATP + Cob(I)alamin + H+ ⇌ Cobamide coenzyme + Inorganic triphosphate  (cytosol)
   Genes: HMPREF0536_RS08875 or HMPREF0536_RS08815
   KEGG R01492; MetaNetX MNXR96476

8. 4-(cytidine 5'-diphospho)-2-C-methyl-D-erythritol kinase, EC 2.7.1.148
   4-(cytidine 5'-diphospho)-2-C-methyl-D-erythritol + ATP → 2-phospho-4-(cytidine 5'-diphospho)-2-C-methyl-D-erythritol + ADP + H+  (cytosol)
   Genes: HMPREF0536_RS01250
   Rhea 18437, 18438; KEGG R05634; MetaNetX MNXR96558

9. 3,4-Dihydroxy-2-butanone-4-phosphate synthase, EC 4.1.99.12
   D-Ribulose 5-phosphate → 3,4-dihydroxy-2-butanone 4-phosphate + Formate + H+  (cytosol)
   Genes: HMPREF0536_RS04175
   KEGG R07281; MetaNetX MNXR97178

10. Riboflavin synthase, EC 2.5.1.78, 2.5.1.9
   4-(1-D-Ribitylamino)-5-aminouracil + 3,4-dihydroxy-2-butanone 4-phosphate → 6,7-Dimethyl-8-(1-D-ribityl)lumazine + 2 H2O + Phosphate  (cytosol)
   Genes: HMPREF0536_RS04180 or HMPREF0536_RS04170
   KEGG R04457; MetaNetX MNXR97501

11. Riboflavin synthase, EC 2.5.1.9
   2 6,7-Dimethyl-8-(1-D-ribityl)lumazine → 4-(1-D-Ribitylamino)-5-aminouracil + Riboflavin  (cytosol)
   Genes: HMPREF0536_RS04170 or HMPREF0536_RS04180
   Rhea 20772, 20773; KEGG R00066; MetaNetX MNXR103430

12. flavin reductase, EC 1.5.1.30, 1.5.1.41
   H+ + NADPH + Riboflavin → NADP+ + Reduced riboflavin  (cytosol)
   Genes: HMPREF0536_RS08000

13. Riboflavin kinase, EC 2.7.1.26
   ATP + Riboflavin → ADP + FMN + H+  (cytosol)
   Genes: lp_0850_missing or HMPREF0536_RS05045
   Rhea 14357, 14358; KEGG R00549; MetaNetX MNXR103429

14. FMN adenylyltransferase, EC 2.7.7.2
   ATP + FMN + H+ → FAD + Diphosphate  (cytosol)
   Genes: HMPREF0536_RS05045 or lp_0850_missing
   Rhea 17237, 17238; KEGG R00161; MetaNetX MNXR95501

15. FMN reductase, EC 1.5.1.-, 1.5.1.36, 1.5.1.39, 1.5.1.41, 1.5.1.42
   FMN + H+ + NADH ⇌ Reduced FMN + NAD+  (cytosol)
   Genes: HMPREF0536_RS08820
   Rhea 21620, 21621; KEGG R05705; MetaNetX MNXR99607

16. 2-dehydropantoate 2-reductase, EC 1.1.1.169
   2-Dehydropantoate + H+ + NADPH ⇌ NADP+ + (R)-Pantoate  (cytosol)
   Genes: ((HMPREF0536_RS09535 or (LLMG_RS06475_missing or HMPREF0536_RS09535)) or (lp_2532_missing or HMPREF0536_RS09535)) or (HMPREF0536_RS09535 or HMPREF0536_RS02010)
   Rhea 16233, 16234; KEGG R02472; MetaNetX MNXR97779

17. 1-Deoxy-D-xylulose kinase, EC 2.7.1.-
   ATP + 1-deoxy-D-xylulose → ADP + 1-deoxy-D-xylulose 5-phosphate + H+  (cytosol)
   Genes: HMPREF0536_RS04575
   Rhea 27990, 27991; MetaNetX MNXR97832

18. thiazole phosphate synthesis
   ATP + L-Cysteine + 1-deoxy-D-xylulose 5-phosphate + L-Tyrosine → 4-Hydroxy-benzyl alcohol + 4-Methyl-5-(2-phosphoethyl)-thiazole + L-Alanine + AMP + CO2 + H2O + H+ + Diphosphate  (cytosol)
   Genes: HMPREF0536_RS07825

19. Thiamine-phosphate diphosphorylase, EC 2.5.1.3
   2-Methyl-4-amino-5-hydroxymethylpyrimidine diphosphate + 4-Methyl-5-(2-phosphoethyl)-thiazole + H+ → Diphosphate + Thiamin monophosphate  (cytosol)
   Genes: HMPREF0536_RS03340
   Rhea 22328, 22329; KEGG R03223; MetaNetX MNXR104908

20. Alanine transaminase
   L-Alanine + Pyridoxal 5'-phosphate → Pyridoxamine 5'-phosphate + Pyruvate  (cytosol)
   Genes: b0870_missing or HMPREF0536_RS02610
   Rhea 30023, 30024; MetaNetX MNXR95699

21. 1-deoxy-D-xylulose 5-phosphate synthase, EC 2.2.1.7
   Glyceraldehyde 3-phosphate + H+ + Pyruvate → CO2 + 1-deoxy-D-xylulose 5-phosphate  (cytosol)
   Genes: HMPREF0536_RS00745 or HMPREF0536_RS03785
   Rhea 12605, 12606; KEGG R05636; MetaNetX MNXR97831

22. Thiazole phosphate synthesis
   ATP + Dehydroglycine + 1-deoxy-D-xylulose 5-phosphate + H+ + IscS with bound sulfur + NADPH → 4-Methyl-5-(2-phosphoethyl)-thiazole + AMP + CO2 + 2 H2O + IscS sulfur acceptor protein + NADP+ + Diphosphate  (cytosol)
   Genes: HMPREF0536_RS03510 and b3990_missing and HMPREF0536_RS02845 and HMPREF0536_RS05545 and b4407_missing
   MetaNetX MNXR104861

23. ISC Cysteine desulfuration
   L-Cysteine + IscS sulfur acceptor protein → L-Alanine + IscS with bound sulfur  (cytosol)
   Genes: HMPREF0536_RS05545
   MetaNetX MNXR100790

24. ISC [2Fe-2S] regeneration
   [2Fe-1S] desulfurated iron-sulfur cluster + IscS with bound sulfur + IscU scaffold protein → 4 H+ + IscS sulfur acceptor protein + IscU with bound [2Fe-2S] cluster  (cytosol)
   Genes: b2529_missing and HMPREF0536_RS05545
   MetaNetX MNXR100766

25. ISC [2Fe-2S] Synthesis II
   FADH2 + 2 Fe2+ + 2 IscS with bound sulfur + IscU with bound [2Fe-2S] cluster → FAD + 6 H+ + 2 IscS sulfur acceptor protein + IscU with two bound [2Fe-2S] clusters  (cytosol)
   Genes: HMPREF0536_RS05545 and b2529_missing
   MetaNetX MNXR100768

26. ISC [2Fe-2S] Synthesis
   FADH2 + 2 Fe2+ + 2 IscS with bound sulfur + IscU scaffold protein → FAD + 6 H+ + 2 IscS sulfur acceptor protein + IscU with bound [2Fe-2S] cluster  (cytosol)
   Genes: HMPREF0536_RS05545 and b2529_missing
   MetaNetX MNXR100767

27. MoaD sulfuration (nadh, assumed)
   IscS with bound sulfur + MoaD Protein with bound AMP + NADH → AMP + IscS sulfur acceptor protein + MoaD Protein with thiocarboxylate + NAD+  (cytosol)
   Genes: b0784_missing and HMPREF0536_RS05545
   MetaNetX MNXR101682

28. Erythrose 4-phosphate dehydrogenase, EC 1.2.1.72
   D-Erythrose 4-phosphate + H2O + NAD+ ⇌ 4-Phospho-D-erythronate + 2 H+ + NADH  (cytosol)
   Genes: b2927_missing or HMPREF0536_RS02230
   Rhea 12056, 12057; KEGG R01825; MetaNetX MNXR97842

29. Formaldehyde dehydrogenase, EC 1.1.1.-, 1.1.1.284
   Hydroxymethylglutathione + NAD+ ⇌ S-Formylglutathione + H+ + NADH  (cytosol)
   Genes: HMPREF0536_RS08090
   Rhea 19985, 19986; KEGG R06983; MetaNetX MNXR99237

30. Ferrochelatase, EC 4.99.1.1
   Fe2+ + Protoporphyrin → 2 H+ + Protoheme  (cytosol)
   Genes: b2431_missing or HMPREF0536_RS07970 or b1019_missing
   Rhea 22584, 22585; KEGG R00310; MetaNetX MNXR99471

31. GDP diphosphokinase, EC 2.7.6.5
   ATP + GDP → AMP + H+ + Guanosine 3',5'-bis(diphosphate)  (cytosol)
   Genes: b2784_missing or HMPREF0536_RS04940
   Rhea 28098, 28099; MetaNetX MNXR100088

32. Guanosine-3',5'-bis(diphosphate) 3'-diphosphatase, EC 3.1.7.2
   H2O + Guanosine 3',5'-bis(diphosphate) → GDP + Diphosphate  (cytosol)
   Genes: HMPREF0536_RS04940
   Rhea 14253, 14254; KEGG R00336; MetaNetX MNXR103109

33. gamma-glutamylcysteine synthetase, EC 6.3.2.2
   ATP [cytosol] + L-Cysteine [cytosol] + L-Glutamate [cytosol] → ADP [cytosol] + gamma-L-Glutamyl-L-cysteine [default] + H+ [cytosol] + Phosphate [cytosol]
   Genes: HMPREF0536_RS10225 or lp_2324_missing

34. glutathione synthase, EC 6.3.2.3
   ATP [cytosol] + gamma-L-Glutamyl-L-cysteine [default] + Glycine [cytosol] → ADP [cytosol] + Reduced glutathione [cytosol] + H+ [cytosol] + Phosphate [cytosol]
   Genes: HMPREF0536_RS10225

35. Glutathione oxidoreductase, EC 1.8.1.7
   Oxidized glutathione + H+ + NADPH → 2 Reduced glutathione + NADP+  (cytosol)
   Genes: lp_0369_missing or HMPREF0536_RS07235 or lp_1253_missing or lp_1822_missing
   Rhea 11740, 11741; KEGG R00115; MetaNetX MNXR100098 Closed in the default model.

36. GTP cyclohydrolase I, EC 3.5.4.16
   GTP + H2O → 2-Amino-4-hydroxy-6-(erythro-1,2,3-trihydroxypropyl)dihydropteridine triphosphate + Formate + H+  (cytosol)
   Genes: HMPREF0536_RS06510
   Rhea 17473, 17474; KEGG R00424; MetaNetX MNXR100453

37. Dihydroneopterin triphosphate pyrophosphatase, EC 3.6.1.67
   2-Amino-4-hydroxy-6-(erythro-1,2,3-trihydroxypropyl)dihydropteridine triphosphate [cytosol] + H2O [cytosol] → Dihydroneopterin monophosphate [default] + Diphosphate [cytosol]
   Genes: HMPREF0536_RS06500

38. GTP cyclohydrolase II (25drapp), EC 3.5.4.25
   GTP + 3 H2O → 2,5-Diamino-6-(ribosylamino)-4-(3H)-pyrimidinone 5'-phosphate + Formate + 2 H+ + Diphosphate  (cytosol)
   Genes: HMPREF0536_RS04175
   Rhea 23704, 23705; KEGG R00425; MetaNetX MNXR100455

39. Diaminohydroxyphosphoribosylaminopryrimidine deaminase (25drapp), EC 3.5.4.26
   2,5-Diamino-6-(ribosylamino)-4-(3H)-pyrimidinone 5'-phosphate + H2O + H+ → 5-Amino-6-(5'-phosphoribosylamino)uracil + Ammonium  (cytosol)
   Genes: HMPREF0536_RS04185
   Rhea 21868, 21869; KEGG R03459; MetaNetX MNXR97435

40. 5-amino-6-(5-phosphoribosylamino)uracil reductase, EC 1.1.1.193
   5-Amino-6-(5'-phosphoribosylamino)uracil + H+ + NADPH → 5-Amino-6-(5'-phosphoribitylamino)uracil + NADP+  (cytosol)
   Genes: HMPREF0536_RS04185
   Rhea 17845, 17846; KEGG R03458; MetaNetX MNXR95898

41. Pyrimidine phosphatase, EC 3.1.3.-, 3.1.3.104
   5-Amino-6-(5'-phosphoribitylamino)uracil + H2O → 4-(1-D-Ribitylamino)-5-aminouracil + Phosphate  (cytosol)
   Genes: HMPREF0536_RS03725 or b3812_missing
   Rhea 25197, 25198; KEGG R07280; MetaNetX MNXR96145

42. GTP diphosphokinase, EC 2.7.6.5
   ATP + GTP → AMP + Guanosine 3'-diphosphate 5'-triphosphate + H+  (cytosol)
   Genes: (lp_0293_missing or HMPREF0536_RS00145 or HMPREF0536_RS04940) or (HMPREF0536_RS10205 or HMPREF0536_RS00145 or HMPREF0536_RS04940)
   Rhea 22088, 22089; KEGG R00429; MetaNetX MNXR100457

43. Guanosine 3'-diphosphate 5'-triphosphate 3'-diphosphatase, EC 3.1.7.2
   Guanosine 3'-diphosphate 5'-triphosphate + H2O → GTP + Diphosphate  (cytosol)
   Genes: HMPREF0536_RS04940
   Rhea 33055, 33056; MetaNetX MNXR100094

44. Hydroxyethylthiazole kinase, EC 2.7.1.50
   4-Methyl-5-(2-hydroxyethyl)-thiazole + ATP → 4-Methyl-5-(2-phosphoethyl)-thiazole + ADP + H+  (cytosol)
   Genes: HMPREF0536_RS03350
   Rhea 24212, 24213; KEGG R04448; MetaNetX MNXR100611

45. Hydroxymethylpyrimidine kinase (ATP), EC 2.7.1.49
   4-Amino-5-hydroxymethyl-2-methylpyrimidine + ATP → 4-Amino-2-methyl-5-phosphomethylpyrimidine + ADP + H+  (cytosol)
   Genes: (LLMG_RS02355_missing or HMPREF0536_RS03345) or (HMPREF0536_RS03345 or b2418_missing)
   Rhea 23096, 23097; KEGG R03471; MetaNetX MNXR100664

46. Phosphomethylpyrimidine kinase, EC 2.7.4.7
   4-Amino-2-methyl-5-phosphomethylpyrimidine + ATP → 2-Methyl-4-amino-5-hydroxymethylpyrimidine diphosphate + ADP  (cytosol)
   Genes: LLMG_RS02355_missing or HMPREF0536_RS03345
   Rhea 19893, 19894; KEGG R04509; MetaNetX MNXR103045

47. 6-hydroxymethyl-dihydropterin pyrophosphokinase, EC 2.7.6.3
   6-hydroxymethyl dihydropterin + ATP → 6-hydroxymethyl-dihydropterin pyrophosphate + AMP + H+  (cytosol)
   Genes: HMPREF0536_RS06515
   Rhea 11412, 11413; KEGG R03503; MetaNetX MNXR100694

48. Dihydropteroate synthase, EC 2.5.1.15
   4-Aminobenzoate + 6-hydroxymethyl-dihydropterin pyrophosphate → Dihydropteroate + Diphosphate  (cytosol)
   Genes: HMPREF0536_RS06495
   Rhea 19949, 19950; KEGG R03067; MetaNetX MNXR97439

49. Dihydrofolate synthase, EC 6.3.2.12, 6.3.2.17
   ATP + Dihydropteroate + L-Glutamate → ADP + 7,8-Dihydrofolate + H+ + Phosphate  (cytosol)
   Genes: HMPREF0536_RS02880 or HMPREF0536_RS06505
   Rhea 23584, 23585; KEGG R02237; MetaNetX MNXR97403

50. dihydrofolate reductase, EC 1.5.1.3
   7,8-Dihydrofolate + H+ + NADPH ⇌ NADP+ + 5,6,7,8-Tetrahydrofolate  (cytosol)
   Genes: HMPREF0536_RS04695

51. Isopentenyl-diphosphate D-isomerase, EC 5.3.3.2
   Isopentenyl diphosphate ⇌ Dimethylallyl diphosphate  (cytosol)
   Genes: HMPREF0536_RS04015
   Rhea 23284, 23285; KEGG R01123; MetaNetX MNXR100796

52. Dimethylallyltranstransferase, EC 2.5.1.1
   Dimethylallyl diphosphate + Isopentenyl diphosphate → Geranyl diphosphate + Diphosphate  (cytosol)
   Genes: HMPREF0536_RS06015 or HMPREF0536_RS00570
   Rhea 22408, 22409; KEGG R01658; MetaNetX MNXR97512

53. Geranyltranstransferase, EC 2.5.1.10
   Geranyl diphosphate + Isopentenyl diphosphate → Farnesyl diphosphate + Diphosphate  (cytosol)
   Genes: HMPREF0536_RS06015 or HMPREF0536_RS00570
   Rhea 19361, 19362; KEGG R02003; MetaNetX MNXR99634

54. Octaprenyl pyrophosphate synthase, EC 2.5.1.90
   Farnesyl diphosphate + 5 Isopentenyl diphosphate → All-trans-Octaprenyl diphosphate + 5 Diphosphate  (cytosol)
   Genes: HMPREF0536_RS00570
   Rhea 27798, 27799; KEGG R09248; MetaNetX MNXR102153

55. Undecaprenyl diphosphate synthase, EC 2.5.1.-, 2.5.1.31
   Farnesyl diphosphate + 8 Isopentenyl diphosphate → 8 Diphosphate + Undecaprenyl diphosphate  (cytosol)
   Genes: ((LLMG_RS05635_missing and HMPREF0536_RS05105) or (HMPREF0536_RS00570 and lp_1134_missing and HMPREF0536_RS05105)) or (HMPREF0536_RS00570 or HMPREF0536_RS05105 or HMPREF0536_RS06015)
   MetaNetX MNXR105043

56. Lipoate-ATP adenylate transferase, EC 2.7.7.63, 6.3.1.20
   ATP + Lipoate → Lipoyl-AMP + Diphosphate  (cytosol)
   Genes: HMPREF0536_RS08575
   Rhea 12913, 12914; KEGG R07770; MetaNetX MNXR101081

57. Lipoyl-adenylate protein ligase
   Lipoyl-AMP → AMP + Lipoate (protein bound)  (cytosol)
   Genes: HMPREF0536_RS08575
   MetaNetX MNXR101080

58. Molybdenum cofactor synthase
   2 H+ + Molybdate + Adenylated molybdopterin → AMP + Copper + H2O + Molybdenum cofactor  (cytosol)
   Genes: HMPREF0536_RS03500
   MetaNetX MNXR101692

59. Bis-molybdenum cofactor synthase
   Molybdenum cofactor + Adenylated molybdopterin → AMP + Bis-molybdenum cofactor + Copper  (cytosol)
   Genes: HMPREF0536_RS03500
   MetaNetX MNXR96314

60. molybdopterin synthase
   2 MPT synthase sulfurylated small subunit MoaD SH [default] + Precursor Z in molybdenum cofactor biosynthesis [default] + H2O [cytosol] → 2 MPT synthase small subunit MoaD [default] + 3 H+ [cytosol] + molybdopterin [default]
   Genes: lp_1479_missing and HMPREF0536_RS03445

61. NAD diphosphatase, EC 3.6.1.22, 3.6.1.9
   H2O + NAD+ → AMP + 2 H+ + NMN  (cytosol)
   Genes: b3996_missing or HMPREF0536_RS07400
   Rhea 11800, 11801; KEGG R00103; MetaNetX MNXR101861

62. Nicotinamide-nucleotide adenylyltransferase, EC 2.7.7.1, 2.7.7.18
   ATP + H+ + NMN → NAD+ + Diphosphate  (cytosol)
   Genes: (LLMG_RS01240_missing or HMPREF0536_RS06290) or (b4390_missing or HMPREF0536_RS06290)
   Rhea 21360, 21361; KEGG R00137; MetaNetX MNXR95841

63. NAD kinase, EC 2.7.1.23
   ATP + NAD+ → ADP + H+ + NADP+  (cytosol)
   Genes: HMPREF0536_RS00150 or HMPREF0536_RS05785
   Rhea 18629, 18630; KEGG R00104; MetaNetX MNXR101882

64. NAD synthase (nh3), EC 6.3.1.5, 6.3.5.1
   ATP + Deamino-NAD+ + Ammonium → AMP + H+ + NAD+ + Diphosphate  (cytosol)
   Genes: HMPREF0536_RS01680
   Rhea 21188, 21189; KEGG R00189; MetaNetX MNXR101897

65. nicotinamidase reversible, EC 3.5.1.19
   H2O [cytosol] + Nicotinamide [default] ⇌ Nicotinate [cytosol] + Ammonium [cytosol]
   Genes: HMPREF0536_RS00950

66. Nicotinate-nucleotide dimethylbenzimidazole phosphoribosyltransferase, EC 2.4.2.21
   5,6-Dimethylbenzimidazole + Nicotinate D-ribonucleotide → N1-(5-Phospho-alpha-D-ribosyl)-5,6-dimethylbenzimidazole + H+ + Nicotinate  (cytosol)
   Genes: HMPREF0536_RS08665
   Rhea 11196, 11197; KEGG R04148; MetaNetX MNXR101979

67. Octanoate non-lipoylated apo domain ligase
   ATP + H+ + Octanoate (n-C8:0) → AMP + Octanoate (protein bound) + Diphosphate  (cytosol)
   Genes: HMPREF0536_RS08575
   MetaNetX MNXR102155

68. 3-Oxo-glutaryl-[ACP] methyl ester synthase
   H+ + Malonyl acyl carrier protein + Malonyl-CoA methyl ester → CO2 + CoA + 3-Oxo-glutaryl-[acyl-carrier protein] methyl ester  (cytosol)
   Genes: HMPREF0536_RS03585
   MetaNetX MNXR102161

69. 3-Oxo-glutaryl-[ACP] methyl ester reductase
   H+ + NADPH + 3-Oxo-glutaryl-[acyl-carrier protein] methyl ester → 3-Hydroxyglutaryl-[acyl-carrier protein] methyl ester + NADP+  (cytosol)
   Genes: HMPREF0536_RS03600
   MetaNetX MNXR102160

70. 3-Oxo-glutaryl-[ACP] methyl ester dehydratase, EC 4.2.1.59
   3-Hydroxyglutaryl-[acyl-carrier protein] methyl ester → Enoylglutaryl-[acyl-carrier protein] methyl ester + H2O  (cytosol)
   Genes: HMPREF0536_RS03615
   KEGG R10117; MetaNetX MNXR102159

71. Enoylglutaryl-[ACP] methyl ester reductase, EC 1.3.1.10
   Enoylglutaryl-[acyl-carrier protein] methyl ester + H+ + NADPH → Glutaryl-[acyl-carrier protein] methyl ester + NADP+  (cytosol)
   Genes: HMPREF0536_RS03635
   KEGG R10118; MetaNetX MNXR97906

72. 2-Octaprenyl-6-methoxy-benzoquinol methylase, EC 2.1.1.201
   2-Octaprenyl-6-methoxy-1,4-benzoquinol + S-Adenosyl-L-methionine → 2-Octaprenyl-3-methyl-6-methoxy- 1,4-benzoquinol + S-Adenosyl-L-homocysteine + H+  (cytosol)
   Genes: HMPREF0536_RS00590
   MetaNetX MNXR102178

73. 3-Oxo-pimeloyl-[ACP] methyl ester reductase
   H+ + NADPH + 3-Oxo-pimeloyl-[acyl-carrier protein] methyl ester → 3-Hydroxypimeloyl-[acyl-carrier protein] methyl ester + NADP+  (cytosol)
   Genes: HMPREF0536_RS03600
   MetaNetX MNXR102207

74. 3-Oxo-pimeloyl-[ACP] methyl ester dehydratase, EC 4.2.1.59
   3-Hydroxypimeloyl-[acyl-carrier protein] methyl ester → Enoylpimeloyl-[acyl-carrier protein] methyl ester + H2O  (cytosol)
   Genes: HMPREF0536_RS03615
   KEGG R10121; MetaNetX MNXR102206

75. Enoylpimeloyl-[ACP] methyl ester reductase, EC 1.3.1.10
   Enoylpimeloyl-[acyl-carrier protein] methyl ester + H+ + NADPH → NADP+ + Pimeloyl-[acyl-carrier protein] methyl ester  (cytosol)
   Genes: HMPREF0536_RS03635
   KEGG R10122; MetaNetX MNXR97945

76. Pantothenate kinase, EC 2.7.1.33
   ATP + (R)-Pantothenate → D-4'-Phosphopantothenate + ADP + H+  (cytosol)
   Genes: HMPREF0536_RS08285
   Rhea 16373, 16374; KEGG R03018; MetaNetX MNXR103050

77. Phosphopantothenate-cysteine ligase, EC 6.3.2.5
   D-4'-Phosphopantothenate + CTP + L-Cysteine → N-((R)-4-Phosphopantothenoyl)-L-cysteine + CMP + H+ + Diphosphate  (cytosol)
   Genes: HMPREF0536_RS05980
   Rhea 19397, 19398; KEGG R04231; MetaNetX MNXR103119

78. Phosphopantothenoylcysteine decarboxylase, EC 4.1.1.36
   N-((R)-4-Phosphopantothenoyl)-L-cysteine + H+ → CO2 + Pantetheine 4'-phosphate  (cytosol)
   Genes: HMPREF0536_RS05980
   Rhea 16793, 16794; KEGG R03269; MetaNetX MNXR103098

79. Pantetheine-phosphate adenylyltransferase, EC 2.7.7.3
   ATP + H+ + Pantetheine 4'-phosphate ⇌ Dephospho-CoA + Diphosphate  (cytosol)
   Genes: HMPREF0536_RS05355
   Rhea 19801, 19802; KEGG R03035; MetaNetX MNXR95892

80. Dephospho-CoA kinase, EC 2.7.1.24
   ATP + Dephospho-CoA → ADP + CoA + H+  (cytosol)
   Genes: HMPREF0536_RS06340
   Rhea 18245, 18246; KEGG R00130; MetaNetX MNXR97762

81. pyridoxal kinase (Pyridoxamine), EC 2.7.1.35
   ATP + Pyridoxamine → ADP + H+ + Pyridoxamine 5'-phosphate  (cytosol)
   Genes: HMPREF0536_RS03345
   Rhea 25104, 25105; KEGG R02493; MetaNetX MNXR103357

82. O-succinylbenzoate-CoA ligase, EC 6.2.1.26
   ATP + CoA + O-Succinylbenzoate → AMP + Diphosphate + O-Succinylbenzoyl-CoA  (cytosol)
   Genes: HMPREF0536_RS04135
   Rhea 17009, 17010; KEGG R04030; MetaNetX MNXR104612

83. 1,4-dihydroxy-2-napthoyl-CoA synthase
   H+ + O-Succinylbenzoyl-CoA → 1,4-dihydroxy-2-napthoyl-CoA + H2O  (cytosol)
   Genes: HMPREF0536_RS04140
   MetaNetX MNXR97412

84. Naphthoate synthase, EC 4.1.3.36
   O-Succinylbenzoyl-CoA → CoA + 1,4-Dihydroxy-2-naphthoate  (cytosol)
   Genes: HMPREF0536_RS04140
   Rhea 15525, 15526; KEGG R04150; MetaNetX MNXR102012

85. Threonine-phosphate decarboxylase (EC 4.1.1.81)
   H+ + L-Threonine phosphate → D-1-Aminopropan-2-ol O-phosphate + CO2  (cytosol)
   Genes: HMPREF0536_RS08805

86. Tungsten pterin cofactor synthase
   2 H+ + Adenylated molybdopterin + Tungstate → AMP + Copper + H2O + Tungsten binding cofactor  (cytosol)
   Genes: HMPREF0536_RS03500
   MetaNetX MNXR105218

87. Tungsten bispterin cofactor synthase
   Adenylated molybdopterin + Tungsten binding cofactor → AMP + Tungsten bispterin cofactor + Copper  (cytosol)
   Genes: HMPREF0536_RS03500
   MetaNetX MNXR96358

88. D-alanine transaminase
   D-Alanine + Pyridoxal 5'-phosphate → Pyridoxamine 5'-phosphate + Pyruvate  (cytosol)
   Genes: HMPREF0536_RS02610 or b0870_missing
   Rhea 28562, 28563; KEGG R01147; MetaNetX MNXR95697

89. Glutamate-1-semialdehyde aminotransferase, EC 5.4.3.8
   L-Glutamate 1-semialdehyde ⇌ 5-Amino-4-oxopentanoate  (cytosol)
   Genes: HMPREF0536_RS08690
   Rhea 14265, 14266; KEGG R02272; MetaNetX MNXR99850

90. Porphobilinogen synthase, EC 4.2.1.24
   2 5-Amino-4-oxopentanoate → 2 H2O + H+ + Porphobilinogen  (cytosol)
   Genes: HMPREF0536_RS08695
   Rhea 24064, 24065; KEGG R00036; MetaNetX MNXR103095

91. Hydroxymethylbilane synthase, EC 2.5.1.61, 4.3.1.8
   H2O + 4 Porphobilinogen → Hydroxymethylbilane + 4 Ammonium  (cytosol)
   Genes: HMPREF0536_RS08700
   Rhea 13185, 13186; KEGG R00084; MetaNetX MNXR100658

92. uroporphyrinogen-III synthase, EC 4.2.1.75
   Hydroxymethylbilane → H2O + Uroporphyrinogen III  (cytosol)
   Genes: HMPREF0536_RS08670
   Rhea 18965, 18966; KEGG R03165; MetaNetX MNXR105139

93. Uroporphyrinogen methyltransferase, EC 2.1.1.107
   2 S-Adenosyl-L-methionine + Uroporphyrinogen III → 2 S-Adenosyl-L-homocysteine + Dihydrosirohydrochlorin + H+  (cytosol)
   Genes: HMPREF0536_RS08750
   Rhea 32459, 32460; KEGG R03194; MetaNetX MNXR105137

94. Sirohydrochlorin dehydrogenase (NAD), EC 1.3.1.76
   Dihydrosirohydrochlorin + NAD+ → H+ + NADH + Sirohydrochlorin  (cytosol)
   Genes: HMPREF0536_RS08750 or HMPREF0536_RS08710
   Rhea 15613, 15614; KEGG R03947; MetaNetX MNXR104373

95. Sirohydrochlorin ferrochelatase, EC 4.99.1.4
   Fe2+ + Sirohydrochlorin → 3 H+ + Siroheme  (cytosol)
   Genes: HMPREF0536_RS08750
   Rhea 24360, 24361; KEGG R02864; MetaNetX MNXR104375

96. Glutamyl-tRNA reductase, EC 1.2.1.70
   L-Glutamyl-tRNA(Glu) + H+ + NADPH → L-Glutamate 1-semialdehyde + NADP+ + TRNA (Glu)  (cytosol)
   Genes: HMPREF0536_RS08705
   KEGG R04109; MetaNetX MNXR100294

97. Glutamyl tRNA synthetase, EC 6.1.1, 6.1.1.17, 6.1.1.24
   ATP + L-Glutamate + TRNA (Glu) → AMP + L-Glutamyl-tRNA(Glu) + H+ + Diphosphate  (cytosol)
   Genes: HMPREF0536_RS06120

98. pyridoxal kinase (Pyridoxal), EC 2.7.1.35
   ATP + Pyridoxal → ADP + H+ + Pyridoxal 5'-phosphate  (cytosol)
   Genes: HMPREF0536_RS03345
   Rhea 10224, 10225; KEGG R00174; MetaNetX MNXR103361

99. Pyridoxal 5-phosphate phosphatase, EC 3.1.3.74
   H2O + Pyridoxal 5'-phosphate → Phosphate + Pyridoxal  (cytosol)
   Genes: b0766_missing or b0446_missing or b3826_missing or HMPREF0536_RS03145
   Rhea 20533, 20534; KEGG R00173; MetaNetX MNXR103368

100. SUF [2Fe-2S] regeneration
   [2Fe-1S] desulfurated iron-sulfur cluster + ATP + H2O + SufBCD scaffold complex + SufSE with bound sulfur → ADP + 5 H+ + Phosphate + SufBCD with bound [2Fe-2S] cluster + SufSE sulfur acceptor complex  (cytosol)
   Genes: b1681_missing and b1679_missing and HMPREF0536_RS04110 and HMPREF0536_RS04120 and HMPREF0536_RS04100
   MetaNetX MNXR104149

101. SUF [2Fe-2S] Synthesis II
   ATP + FADH2 + 2 Fe2+ + H2O + SufBCD with bound [2Fe-2S] cluster + 2 SufSE with bound sulfur → ADP + FAD + 7 H+ + Phosphate + SufBCD with two bound [2Fe-2S] clusters + 2 SufSE sulfur acceptor complex  (cytosol)
   Genes: HMPREF0536_RS04120 and HMPREF0536_RS04100 and HMPREF0536_RS04110 and b1681_missing and b1679_missing
   MetaNetX MNXR104151

102. SUF [4Fe-4S] Reduction
   FADH2 + 2 H+ + SufBCD with two bound [2Fe-2S] clusters → FAD + SufBCD with bound [4Fe-4S] cluster  (cytosol)
   Genes: b1681_missing and HMPREF0536_RS04120 and HMPREF0536_RS04100
   MetaNetX MNXR104171

103. SUF [4Fe-4S] Transfer
   4 H+ + SufBCD with bound [4Fe-4S] cluster → [4Fe-4S] iron-sulfur cluster + SufBCD scaffold complex  (cytosol)
   Genes: b1684_missing and HMPREF0536_RS04120 and b1681_missing and HMPREF0536_RS04100
   MetaNetX MNXR104172

104. SUF [2Fe-2S] Synthesis
   ATP + FADH2 + 2 Fe2+ + H2O + SufBCD scaffold complex + 2 SufSE with bound sulfur → ADP + FAD + 7 H+ + Phosphate + SufBCD with bound [2Fe-2S] cluster + 2 SufSE sulfur acceptor complex  (cytosol)
   Genes: HMPREF0536_RS04120 and HMPREF0536_RS04100 and HMPREF0536_RS04110 and b1681_missing and b1679_missing
   MetaNetX MNXR104150

105. SUF [2Fe-2S] Transfer
   4 H+ + SufBCD with bound [2Fe-2S] cluster → [2Fe-2S] iron-sulfur cluster + SufBCD scaffold complex  (cytosol)
   Genes: b1684_missing and HMPREF0536_RS04120 and b1681_missing and HMPREF0536_RS04100
   MetaNetX MNXR104152

106. SUF Cysteine desulfuration
   L-Cysteine + SufSE sulfur acceptor complex → L-Alanine + SufSE with bound sulfur  (cytosol)
   Genes: HMPREF0536_RS04110 and b1679_missing
   MetaNetX MNXR104298

Subsystem: Cofactor and Prosthetic Group Biosynthesis